Galactose metabolism in Streptococcus pneumoniae TIGR4
Subsystem of AGORA2 Streptococcus pneumoniae TIGR4, a genome-scale metabolic model of Streptococcus pneumoniae TIGR4, version 2.01. It holds 10 reactions and 14 genes.

1. 6-phospho-beta-galactosidase (6PGALSZ), EC 3.2.1.85
   H2O + Lactose 6-phosphate <-> 6-Phospho-D-galactose + D-glucose  (cytosol)

2. 6-phospho-beta-galactosidase (6PGALSZ2i), EC 3.2.1.85
   H2O + Lactose 6-phosphate <-> 6-Phospho-D-galactose + beta D-glucose  (cytosol)
   Genes: SP_RS05825 or SP_RS02355

3. galactose-6-phosphate isomerase (GAL6PI), EC 5.3.1.26
   6-Phospho-D-galactose <-> D-Tagatose 6-phosphate  (cytosol)
   Genes: SP_RS05865 or SP_RS05860

4. b-galactosidase (LACZ), EC 3.2.1.23
   H2O + Lactose -> D-Galactose + D-glucose  (cytosol)
   Genes: SP_RS00335 or SP_RS03175

5. Galactokinase (GALK), EC 2.7.1.6
   ATP + D-Galactose -> ADP + D-galactopyranose 1-phosphate + H+  (cytosol)
   Genes: SP_RS09195

6. Galactose-1-Phosphate Uridylyltransferase (GALT), EC 2.7.7.10, 2.7.7.64
   D-galactopyranose 1-phosphate + H+ + UTP <-> Diphosphate + UDP-D-galactose(2-)  (cytosol)
   Genes: SP_RS09190 or SP_RS09075

7. UDPglucose 4-Epimerase (UDPG4E), EC 5.1.3.2
   UDPglucose <-> UDP-D-galactose(2-)  (cytosol)
   Genes: SP_RS07925 or SP_RS09070 or SP_RS09260

8. UDPglucose-Hexose-1-Phosphate Uridylyltransferase (UGLT), EC 2.7.7.12
   D-galactopyranose 1-phosphate + UDPglucose <-> D-Glucose 1-phosphate + UDP-D-galactose(2-)  (cytosol)

9. UTP-Glucose-1-Phosphate Uridylyltransferase (GALU), EC 2.7.7.9
   D-Glucose 1-phosphate + H+ + UTP <-> Diphosphate + UDPglucose  (cytosol)
   Genes: SP_RS10650

10. Tagatose-bisphosphate aldolase (TGBPA), EC 4.1.2.40
   D-Tagatose 1,6-biphosphate <-> Dihydroxyacetone phosphate + Glyceraldehyde 3-phosphate  (cytosol)
   Genes: SP_RS05850

Genes: SP_RS05825, SP_RS02355, SP_RS05865, SP_RS05860, SP_RS09195, SP_RS09190, SP_RS09075, SP_RS10650, SP_RS00335, SP_RS03175, SP_RS05850, SP_RS07925, SP_RS09070, SP_RS09260